One subsystem of Path2Models BMID000000141659, a genome-scale metabolic model of Pseudoxanthomonas suwonensis (strain 11-1): 5 reactions and 7 genes.
The model assigns no subsystems; reactions are grouped by the KEGG pathway of their KEGG reaction, so a group may be only a fragment of its pathway. Arrows are two-way because the pipeline did not curate directions.

reaction | equation | compartment | EC | gene rule | PMID
R03898 | H2O + citraconate(2-) <=> D-erythro-3-methylmalate(2-) | intracellular | 4.2.1.35 | Psesu_0436 or Psesu_0437 | -
(2R,3S)-3-methylmalate:NAD+ oxidoreductase | NADH(2-) + CO(2) + 2-oxobutanoate <=> D-erythro-3-methylmalate(2-) + NAD(+) | intracellular | 1.1.1.85, 1.1.1.n5 | Psesu_0439 | -
(R)-2-Methylmalate hydro-lyase | H2O + citraconate(2-) <=> D-citramalate(2-) | intracellular | 4.2.1.35 | Psesu_0436 or Psesu_0437 | -
pyruvate:pyruvate acetaldehydetransferase (decarboxylating) | H(+) + 2 pyruvate <=> CO(2) + 2-acetyllactate | intracellular | 2.2.1.6, 4.1.3.18 | Psesu_0443 or Psesu_0444 | -
Itaconate:CoA ligase (ADP-forming) | CoA + itaconate(2-) + ATP <=> itaconyl-CoA(5-) + ADP + phosphate | intracellular | 6.2.1.5 | Psesu_0555 or Psesu_0556 | -

Subsystem: C5-Branched dibasic acid metabolism